Histidine metabolism in Arabidopsis thaliana
Subsystem of Model Exported from COBRA Toolbox (emilpaulitz/PCM), a genome-scale metabolic model of Arabidopsis thaliana. It holds 10 reactions and 13 genes.

reaction | equation | compartment | EC | gene rule | PMID
1-(5-phospho-D-ribosyl)-ATP:diphosphate phospho-alpha-D-ribosyl-transferase | Diphosphate, Pyrophosphate + 1-(5-Phospho-D-ribosyl)-ATP <=> Adenosine 5-triphosphate + 6 H+, proton + 5-Phosphoribosyl 1-pyrophosphate | chloroplast | 2.4.2.17 | Lj4g3v2400820.1 | -
L-histidinol:NAD+ oxidoreductase | NAD+ + L-histidinol <=> NADH + H+, proton + L-histidinal | chloroplast | 1.1.1.23 | Lj4g3v0286210.1 or Lj6g3v1629740.1 | -
5-Amino-2-oxopentanoate:2-oxoglutarate aminotransferase | alpha-Ketoglutarate, 2-Oxoglutarate + H+, proton + L-Histidinol phosphate <=> Glutamate + 3-(Imidazol-4-yl)-2-oxopropyl phosphate | chloroplast | 2.6.1.9 | - | -
L-histidinal:NAD+ oxidoreductase | H2O, water + NAD+ + L-histidinal => NADH + H+, proton + L-Histidine | chloroplast | 1.1.1.23 | Lj4g3v0286210.1 or Lj6g3v1629740.1 | -
L-histidinol-phosphate phosphohydrolase | H2O, water + L-Histidinol phosphate => Orthophosphate + 2 H+, proton + L-histidinol | chloroplast | 3.1.3.15 | - | -
D-erythro-1-(Imidazol-4-yl)glycerol 3-phosphate hydro-lyase | D-erythro-1-(Imidazol-4-yl)glycerol 3-phosphate => H2O, water + 3-(Imidazol-4-yl)-2-oxopropyl phosphate | chloroplast | 4.2.1.19 | Lj5g3v2046060.1 | -
Phosphoribosyl-ATP pyrophosphohydrolase | H2O, water + 1-(5-Phospho-D-ribosyl)-ATP => Diphosphate, Pyrophosphate + 3 H+, proton + Phosphoribosyl-AMP | chloroplast | 3.6.1.31 | Lj1g3v3918060.1 or Lj1g3v3918060.2 or Lj2g3v0911700.1 | -
1-(5-phospho-D-ribosyl)-AMP 1,6-hydrolase | H2O, water + Phosphoribosyl-AMP => 5-(5-Phospho-D-ribosylaminoformimino)-1-(5-phosphoribosyl)-imidazole-4-carboxamide | chloroplast | 3.5.4.19 | Lj1g3v3918060.1 or Lj1g3v3918060.2 or Lj2g3v0911700.1 | -
N-(5'-phospho-D-ribosylformimino)-5-amino-1- (5''-phospho-D-ribosyl)-4-imidazolecarboxamide ketol-isomerase; | 5-(5-Phospho-D-ribosylaminoformimino)-1-(5-phosphoribosyl)-imidazole-4-carboxamide => N-(5'-Phospho-D-1'-ribulosylformimino)-5-amino-1-(5''-phospho-D-ribosyl)-4-imidazolecarboxamide | chloroplast | 5.3.1.16 | Lj1g3v0969950.1 or Lj1g3v0969950.2 or Lj1g3v0969950.3 or Lj1g3v0969950.4 | -
5-[(5-phospho-1-deoxy-D-ribulos-1-ylamino)methylideneamino]-1-(5-phospho-beta-D-ribosyl)imidazole-4-carboxamide D-erythro-1-(imidazol-4-yl)glycerol 3-phosphate-lyase (L-glutamine-hydrolysing; 5-amino-1-(5-phospho-beta-D-ribosyl)imidazole-4-carboxamide-forming) | Glutamine + N-(5'-Phospho-D-1'-ribulosylformimino)-5-amino-1-(5''-phospho-D-ribosyl)-4-imidazolecarboxamide => Glutamate + 3 H+, proton + D-erythro-1-(Imidazol-4-yl)glycerol 3-phosphate + 5-amino-1-(5-phospho-D-ribosyl)imidazole-4-carboxamide | chloroplast | 4.3.2.10 | Lj0g3v0058939.1 or Lj0g3v0058939.2 | -

Genes: Lj4g3v2400820.1, Lj4g3v0286210.1, Lj6g3v1629740.1, Lj5g3v2046060.1, Lj1g3v3918060.1, Lj1g3v3918060.2, Lj2g3v0911700.1, Lj0g3v0058939.1, Lj0g3v0058939.2, Lj1g3v0969950.1, Lj1g3v0969950.2, Lj1g3v0969950.3, Lj1g3v0969950.4